Metabolic pathways - Oncorhynchus keta (chum salmon) (part 5 of 14)
KEGG pathway oke01100
Organism: Oncorhynchus keta (chum salmon) (Eukaryotes > Animals > Fishes > other Teleostei)
Projected from a reference pathway through KEGG orthologs, so not all of it need apply to this organism.

[Galactose degradation, Leloir pathway, galactose => alpha-D-glucose-1P (module M00632, complete in this genome)]
4. UDP-alpha-D-galactose <=> UDP-glucose. UDP-glucose <=> UDP-alpha-D-galactose (R00291, EC 5.1.3.2). Catalysed by UDP-glucose 4-epimerase: 118362372, 118368420.

[Sulfoglycolipids biosynthesis, ceramide/1-alkyl-2-acylglycerol => sulfatide/seminolipid (module M00067, complete in this genome)]
1. N-Acylsphingosine <=> Galactosylceramide. UDP-alpha-D-galactose + N-Acylsphingosine <=> UDP + Galactosylceramide (R01500, EC 2.4.1.47). Catalysed by ceramide galactosyltransferase: 127926863, ugt8 (127927878).
2. Galactosylceramide <=> Sulfatide. 3'-Phosphoadenylyl sulfate + Galactosylceramide <=> Adenosine 3',5'-bisphosphate + Sulfatide (R04017, EC 2.8.2.11). Catalysed by galactosylceramide sulfotransferase: 118358055, 118365560, 118384656, 118391417, 118392924.
3. New starting compound: 1-Alkyl-2-acylglycerol <=> Galactosyl-1-alkyl-2-acylglycerol. 1-Alkyl-2-acylglycerol + UDP-alpha-D-galactose <=> Galactosyl-1-alkyl-2-acylglycerol + UDP (R10804, EC 2.4.1.47). Catalysed by ceramide galactosyltransferase: 127926863, ugt8.
4. Galactosyl-1-alkyl-2-acylglycerol <=> Seminolipid. 3'-Phosphoadenylyl sulfate + Galactosyl-1-alkyl-2-acylglycerol <=> Adenosine 3',5'-bisphosphate + Seminolipid (R10805, EC 2.8.2.11). Catalysed by galactosylceramide sulfotransferase: 118358055, 118365560, 118384656, 118391417, 118392924.

[Dermatan sulfate degradation (module M00076, complete in this genome)]
1. Dermatan sulfate <=> (GalNAc)2 (GlcA)1 (LIdoA)1 (S)3. Reaction R07820. No gene is listed for this step.
2. (GalNAc)2 (GlcA)1 (LIdoA)1 (S)3 <=> (GalNAc)2 (GlcA)1 (LIdoA)1 (S)2. G13041 + H2O <=> G13042 + Sulfate (R07821, EC 3.1.6.13). Catalysed by iduronate 2-sulfatase: ids.
3. (GalNAc)2 (GlcA)1 (LIdoA)1 (S)2 <=> (GalNAc)2 (GlcA)1 (S)2. G13042 + H2O <=> G12336 + L-Iduronic acid (R07822, EC 3.2.1.76). Catalysed by L-iduronidase: idua.
4. (GalNAc)2 (GlcA)1 (S)2 <=> (GalNAc)2 (GlcA)1 (S)1. G12336 + H2O <=> G13043 + Sulfate (R07823, EC 3.1.6.12). Catalysed by arylsulfatase B: arsb (118382364).
5. (GalNAc)2 (GlcA)1 (S)1 <=> DWA-2. G13043 + H2O <=> DWA-2 + N-Acetylgalactosamine (R07824, EC 3.2.1.35). Catalysed by hyaluronoglucosaminidase: 118359311, 118359312, si:dkey-72l14.3 (118360435), 118365945, hyal3 (118371815), hyal1 (118388290), 118388291, 118389048, 118396113, 118396218, 118396461, 118400011, 118400529.

[Fatty acid biosynthesis, initiation (module M00082, complete in this genome)]
1. Acetyl-CoA <=> Malonyl-CoA. ATP + Acetyl-CoA + HCO3- <=> ADP + Orthophosphate + Malonyl-CoA (R00742, EC 6.4.1.2). Catalysed by acetyl-CoA carboxylase / biotin carboxylase 2: acacb (118358057), 118392929; acetyl-CoA carboxylase / biotin carboxylase 1: 118389695, 118391362.
2. Malonyl-CoA <=> Malonyl-[acyl-carrier protein]. Malonyl-CoA + Acyl-carrier protein <=> CoA + Malonyl-[acyl-carrier protein] (R01626, EC 2.3.1.39, 2.3.1.85). Catalysed by [acyl-carrier-protein] S-malonyltransferase: mcat (118392544); fatty acid synthase, animal type: fasn, 118373364.
3. From the substrate of step 1: Acetyl-CoA <=> Acetyl-[acyl-carrier protein]. Acetyl-CoA + Acyl-carrier protein <=> CoA + Acetyl-[acyl-carrier protein] (R01624, EC 2.3.1.85). Catalysed by fatty acid synthase, animal type: fasn, 118373364.
4. Acetyl-[acyl-carrier protein] + Malonyl-[acyl-carrier protein] <=> Acetoacetyl-[acp]. Reaction R04355 (fasn, 118373364, oxsm), as in step 1 of module M00083.

[Triacylglycerol biosynthesis (module M00089, complete in this genome)]
1. sn-Glycerol 3-phosphate <=> 1-Acyl-sn-glycerol 3-phosphate. sn-Glycerol 3-phosphate + Acyl-CoA <=> 1-Acyl-sn-glycerol 3-phosphate + CoA (R00851, EC 2.3.1.15). Catalysed by glycerol-3-phosphate O-acyltransferase 1/2: gpam (118364687), gpat2 (118371718); glycerol-3-phosphate O-acyltransferase 3/4: 118358340, 118370478, agpat9l (118373260), 118375608, gpat3 (118387738), 118393209, 118393454.
2. 1-Acyl-sn-glycerol 3-phosphate <=> Phosphatidate. Phosphatidate + CoA <=> 1-Acyl-sn-glycerol 3-phosphate + Acyl-CoA (R02241, EC 2.3.1.51). Catalysed by lysophosphatidate acyltransferase: 118385390, 118387386; lysocardiolipin and lysophospholipid acyltransferase: lclat1 (118362651); lysophospholipid acyltransferase 1/2: 118362309, mboat2a (118368491), 118382131, mboat2b (118386565), 118398813; lysophosphatidic acid acyltransferase / lysophosphatidylinositol acyltransferase: 118363681, 118367015, 118370144, 118372485, 118396674, agpat4 (118402796); lysophosphatidiate acyltransferase: 118398299, agpat5 (118402756).
3. Phosphatidate <=> 1,2-Diacyl-sn-glycerol. Phosphatidate + H2O <=> 1,2-Diacyl-sn-glycerol + Orthophosphate (R02239, EC 3.1.3.4). Catalysed by phospholipid phosphatase: 118358529, 118363866, 118371595, plpp3 (118371675), 118374487, 118387890, 118389979, 118391525, 118392086, 118393466, 118394847, ppap2d (127914549), 127916700, 127930094, 127932542; phosphatidate phosphatase LPIN: 118361498, 118362145, 118371407, 118373562, 118388999, 118400560.
4. 1,2-Diacyl-sn-glycerol <=> Triacylglycerol. Triacylglycerol + CoA <=> 1,2-Diacyl-sn-glycerol + Acyl-CoA (R02251, EC 2.3.1.20). Catalysed by diacylglycerol O-acyltransferase 1: dgat1a (118372247), dgat1b (118381094), 118396564, 118399652; diacylglycerol O-acyltransferase 2: 118358328, 118381492, 118387285, 118390100, 118390170, 118391173.

[UDP-GlcNAc biosynthesis, eukaryotes, Fru-6P => UDP-GlcNAc (module M00892, complete in this genome)]
1. D-Fructose 6-phosphate <=> D-Glucosamine 6-phosphate. L-Glutamine + D-Fructose 6-phosphate <=> L-Glutamate + D-Glucosamine 6-phosphate (R00768, EC 2.6.1.16). Catalysed by glutamine---fructose-6-phosphate transaminase (isomerizing): 118358330, 118374580, 118375921, 118384926, 118393195.
2. D-Glucosamine 6-phosphate <=> N-Acetyl-D-glucosamine 6-phosphate. Acetyl-CoA + D-Glucosamine 6-phosphate <=> CoA + N-Acetyl-D-glucosamine 6-phosphate (R02058, EC 2.3.1.4). Catalysed by glucosamine-phosphate N-acetyltransferase: gnpnat1 (118368572).
3. N-Acetyl-D-glucosamine 6-phosphate <=> N-Acetyl-alpha-D-glucosamine 1-phosphate (R08193, EC 5.4.2.3). Catalysed by phosphoacetylglucosamine mutase: pgm3 (118386991).
4. N-Acetyl-alpha-D-glucosamine 1-phosphate <=> UDP-N-acetyl-alpha-D-glucosamine. UTP + N-Acetyl-alpha-D-glucosamine 1-phosphate <=> Diphosphate + UDP-N-acetyl-alpha-D-glucosamine (R00416, EC 2.7.7.23). Catalysed by UDP-N-acetylglucosamine/UDP-N-acetylgalactosamine diphosphorylase: 118359013, uap1l1 (118387337), 118392865.

[Proline metabolism (module M00972, complete in this genome)]
1. L-Ornithine <=> L-Glutamate 5-semialdehyde. L-Ornithine + 2-Oxoglutarate <=> L-Glutamate 5-semialdehyde + L-Glutamate (R00667, EC 2.6.1.13). Catalysed by ornithine--oxo-acid transaminase: oat (127918600).
2. L-Glutamate 5-semialdehyde <=> (S)-1-Pyrroline-5-carboxylate. L-Glutamate 5-semialdehyde <=> (S)-1-Pyrroline-5-carboxylate + H2O (R03314). Non-enzymatic.
3. (S)-1-Pyrroline-5-carboxylate <=> L-Proline. L-Proline + NAD+ <=> (S)-1-Pyrroline-5-carboxylate + NADH + H+ (R01248, EC 1.5.1.2). Catalysed by pyrroline-5-carboxylate reductase: pycr1a (118378117), 118379158, pycr3 (118393357). Alternatively: L-Proline + NADP+ <=> (S)-1-Pyrroline-5-carboxylate + NADPH + H+ (R01251, EC 1.5.1.2). Catalysed by pyrroline-5-carboxylate reductase: pycr1a, 118379158, pycr3.
4. L-Proline <=> (S)-1-Pyrroline-5-carboxylate. L-Proline + Quinone <=> (S)-1-Pyrroline-5-carboxylate + Hydroquinone (R01253, EC 1.5.5.2). Catalysed by proline dehydrogenase: 118387696, 118391414, prodhb (118393520).

[Serine biosynthesis, glycerate-3P => serine (module M00020, complete in this genome)]
1. 3-Phospho-D-glycerate <=> 3-Phosphonooxypyruvate. 3-Phospho-D-glycerate + NAD+ <=> 3-Phosphonooxypyruvate + NADH + H+ (R01513, EC 1.1.1.95). Catalysed by D-3-phosphoglycerate dehydrogenase / 2-oxoglutarate reductase: 118367089, phgdh (118386027).
2. 3-Phosphonooxypyruvate <=> O-Phospho-L-serine. O-Phospho-L-serine + 2-Oxoglutarate <=> 3-Phosphonooxypyruvate + L-Glutamate (R04173, EC 2.6.1.52). Catalysed by phosphoserine aminotransferase: 118372989.
3. O-Phospho-L-serine <=> L-Serine. O-Phospho-L-serine + H2O <=> L-Serine + Orthophosphate (R00582, EC 3.1.3.3). Catalysed by phosphoserine phosphatase: 118368565, 118397405.

[GABA (gamma-Aminobutyrate) shunt (module M00027, complete in this genome)]
1. L-Glutamate <=> 4-Aminobutanoate. L-Glutamate <=> 4-Aminobutanoate + CO2 (R00261, EC 4.1.1.15). Catalysed by glutamate decarboxylase: gad1a (118367082), gad2 (118372280), gad1b (118377271), gad3 (118382604), 118386033, 118395038.
2. 4-Aminobutanoate <=> Succinate semialdehyde. 4-Aminobutanoate + 2-Oxoglutarate <=> Succinate semialdehyde + L-Glutamate (R01648, EC 2.6.1.19). Catalysed by 4-aminobutyrate aminotransferase / (S)-3-amino-2-methylpropionate transaminase: 118376388, abat (118383034).
3. Succinate semialdehyde <=> Succinate. Succinate semialdehyde + NAD+ + H2O <=> Succinate + NADH + H+ (R00713, EC 1.2.1.24). Catalysed by succinate-semialdehyde dehydrogenase: 118364502, 118367546.

[C10-C20 isoprenoid biosynthesis, non-plant eukaryotes (module M00367, complete in this genome)]
1. Dimethylallyl diphosphate + Isopentenyl diphosphate <=> Geranyl diphosphate. Dimethylallyl diphosphate + Isopentenyl diphosphate <=> Diphosphate + Geranyl diphosphate (R01658, EC 2.5.1.1). Catalysed by farnesyl diphosphate synthase: 118379879, 127927335; geranylgeranyl diphosphate synthase, type III: ggps1 (118376265).
2. Geranyl diphosphate + Isopentenyl diphosphate <=> trans,trans-Farnesyl diphosphate. Geranyl diphosphate + Isopentenyl diphosphate <=> Diphosphate + trans,trans-Farnesyl diphosphate (R02003, EC 2.5.1.10). Catalysed by farnesyl diphosphate synthase: 118379879, 127927335; geranylgeranyl diphosphate synthase, type III: ggps1.
3. trans,trans-Farnesyl diphosphate + Isopentenyl diphosphate <=> Geranylgeranyl diphosphate. trans,trans-Farnesyl diphosphate + Isopentenyl diphosphate <=> Diphosphate + Geranylgeranyl diphosphate (R02061, EC 2.5.1.29). Catalysed by geranylgeranyl diphosphate synthase, type III: ggps1.

[Inositol phosphate metabolism, Ins(1,3,4)P3 => phytate (module M00132, complete in this genome)]
1. 1D-myo-Inositol 1,3,4-trisphosphate <=> 1D-myo-Inositol 1,3,4,6-tetrakisphosphate. ATP + 1D-myo-Inositol 1,3,4-trisphosphate <=> ADP + 1D-myo-Inositol 1,3,4,6-tetrakisphosphate (R03429, EC 2.7.1.159). Catalysed by inositol-1,3,4-trisphosphate 5/6-kinase / inositol-tetrakisphosphate 1-kinase: 118362552, 118368256, 118396942, itpk1a (118398525).
2. 1D-myo-Inositol 1,3,4,6-tetrakisphosphate <=> 1D-myo-Inositol 1,3,4,5,6-pentakisphosphate. ATP + 1D-myo-Inositol 1,3,4,6-tetrakisphosphate <=> ADP + 1D-myo-Inositol 1,3,4,5,6-pentakisphosphate (R03478, EC 2.7.1.140). Catalysed by inositol-polyphosphate multikinase: ipmkb (118357461), 118368497.
3. 1D-myo-Inositol 1,3,4,5,6-pentakisphosphate <=> Phytic acid. Phytic acid + ADP <=> 1D-myo-Inositol 1,3,4,5,6-pentakisphosphate + ATP (R05202, EC 2.7.1.158). Catalysed by inositol-pentakisphosphate 2-kinase: 118379714, 118381784.

[Glycosaminoglycan biosynthesis, chondroitin sulfate backbone (module M00058, complete in this genome)]
1. (Gal)2 (GlcA)1 (Xyl)1 (Ser)1 <=> (Gal)2 (GalNAc)1 (GlcA)1 (Xyl)1 (Ser)1. UDP-N-acetyl-D-galactosamine + G00157 <=> UDP + G00158 (R05929, EC 2.4.1.174). Catalysed by chondroitin sulfate N-acetylgalactosaminyltransferase 1/2: 118357949, 118369503, 118387888, 118391522, 118402085.
2. (Gal)2 (GalNAc)1 (GlcA)1 (Xyl)1 (Ser)1 <=> (Gal)2 (GalNAc)1 (GlcA)2 (Xyl)1 (Ser)1. UDP-D-glucuronate + G00158 <=> UDP + G00159 (R05931, EC 2.4.1.226). Catalysed by chondroitin polymerizing factor: 118367145, 118385961; chondroitin polymerizing factor 2: chpf2 (118373217); chondroitin sulfate synthase: 118372669, 118378190.
3. (Gal)2 (GalNAc)1 (GlcA)2 (Xyl)1 (Ser)1 <=> (Gal)2 (GalNAc)2 (GlcA)2 (Xyl)1 (Ser)1. UDP-N-acetyl-D-galactosamine + G00159 <=> UDP + G00160 (R05932, EC 2.4.1.175). Catalysed by chondroitin polymerizing factor: 118367145, 118385961; chondroitin sulfate synthase: 118372669, 118378190.

[Glycosaminoglycan biosynthesis, heparan sulfate backbone (module M00059, complete in this genome)]
1. (Gal)2 (GlcA)1 (Xyl)1 (Ser)1 <=> (Gal)2 (GlcA)1 (GlcNAc)1 (Xyl)1 (Ser)1. UDP-N-acetyl-D-glucosamine + G00157 <=> UDP + G00162 (R05930, EC 2.4.1.223). Catalysed by alpha-1,4-N-acetylglucosaminyltransferase EXTL2: extl2 (118394411); alpha-1,4-N-acetylglucosaminyltransferase EXTL3: 118387120, 118398500.
2. (Gal)2 (GlcA)1 (GlcNAc)1 (Xyl)1 (Ser)1 <=> (Gal)2 (GlcA)2 (GlcNAc)1 (Xyl)1 (Ser)1. UDP-D-glucuronate + G00162 <=> UDP + G00163 (R05935, EC 2.4.1.225). Catalysed by glucuronyl/N-acetylglucosaminyl transferase EXT1: 118382370, 118386898, 118397690, 118398284, 118398659, 118398931, 118399209; glucuronyl/N-acetylglucosaminyl transferase EXT2: 118360328, 118394191.
3. (Gal)2 (GlcA)2 (GlcNAc)1 (Xyl)1 (Ser)1 <=> (Gal)2 (GlcA)2 (GlcNAc)2 (Xyl)1 (Ser)1. UDP-N-acetyl-D-glucosamine + G00163 <=> UDP + G00164 (R05936, EC 2.4.1.224). Catalysed by alpha-1,4-N-acetylglucosaminyltransferase EXTL3: 118387120, 118398500.

[Creatine pathway (module M00047, complete in this genome)]
1. L-Arginine <=> Guanidinoacetate. L-Arginine + Glycine <=> L-Ornithine + Guanidinoacetate (R00565, EC 2.1.4.1). Catalysed by glycine amidinotransferase: gatm (118377382).
2. Guanidinoacetate <=> Creatine. S-Adenosyl-L-methionine + Guanidinoacetate <=> S-Adenosyl-L-homocysteine + Creatine (R01883, EC 2.1.1.2). Catalysed by guanidinoacetate N-methyltransferase: 118388482, gamt (118401441).
3. Creatine <=> Phosphocreatine. ATP + Creatine <=> ADP + Phosphocreatine (R01881, EC 2.7.3.2). Catalysed by creatine kinase: 118359369, ckba (118362602), 118368213, 118371465, 118386743, 118387775, 118391727, 118396398; creatine kinase M-type: zgc:172076 (118365736), 118384153, 118389936, 118390972, 118397309.
4. Phosphocreatine <=> Creatinine. Phosphocreatine <=> Creatinine + Orthophosphate (R07420). Non-enzymatic.

[Proline biosynthesis, glutamate => proline (module M00015, complete in this genome)]
1. L-Glutamate <=> L-Glutamyl 5-phosphate. ATP + L-Glutamate <=> ADP + L-Glutamyl 5-phosphate (R00239, EC 2.7.2.11). Catalysed by delta-1-pyrroline-5-carboxylate synthetase: 118357548, 118363618, 118367313.
2. L-Glutamyl 5-phosphate <=> L-Glutamate 5-semialdehyde. L-Glutamate 5-semialdehyde + Orthophosphate + NADP+ <=> L-Glutamyl 5-phosphate + NADPH + H+ (R03313, EC 1.2.1.41). Catalysed by delta-1-pyrroline-5-carboxylate synthetase: 118357548, 118363618, 118367313.
3. L-Glutamate 5-semialdehyde <=> (S)-1-Pyrroline-5-carboxylate. L-Glutamate 5-semialdehyde <=> (S)-1-Pyrroline-5-carboxylate + H2O (R03314). Non-enzymatic.
4. (S)-1-Pyrroline-5-carboxylate <=> L-Proline. Reaction R01251 (pycr1a, 118379158, pycr3), as in step 3 of module M00972.

[Acylglycerol degradation (module M00098, complete in this genome)]
1. Triacylglycerol <=> 1,2-Diacyl-sn-glycerol. Triacylglycerol + H2O <=> 1,2-Diacyl-sn-glycerol + Fatty acid (R02250, EC 3.1.1.3). Catalysed by bile salt-stimulated lipase: 118384856, 118385659, 118387578; patatin-like phospholipase domain-containing protein 3: 118372257, 118372261, 118392372, 118392564; patatin-like phospholipase domain-containing protein 2: 118379499, pnpla2 (118382408), pnpla1 (127913049); hepatic triacylglycerol lipase: 118394311; endothelial lipase: 118379842, 118394000.
2. 1,2-Diacyl-sn-glycerol <=> 1-Acylglycerol. 1,2-Diacyl-sn-glycerol + H2O <=> 1-Acylglycerol + Fatty acid (R02687, EC 3.1.1.3). Catalysed by bile salt-stimulated lipase: 118384856, 118385659, 118387578; patatin-like phospholipase domain-containing protein 3: 118372257, 118372261, 118392372, 118392564; patatin-like phospholipase domain-containing protein 2: 118379499, pnpla2, pnpla1; hepatic triacylglycerol lipase: 118394311; endothelial lipase: 118379842, 118394000.
3. 1-Acylglycerol <=> Glycerol. 1-Acylglycerol + H2O <=> Glycerol + Fatty acid (R01351, EC 3.1.1.23). Catalysed by acylglycerol lipase: 118361319, 118371817; abhydrolase domain-containing protein 16A: 118364557, 118377036.

[Propanoyl-CoA metabolism, propanoyl-CoA => succinyl-CoA (module M00741, complete in this genome)]
1. Propanoyl-CoA <=> (S)-Methylmalonyl-CoA. ATP + Propanoyl-CoA + HCO3- <=> ADP + Orthophosphate + (S)-Methylmalonyl-CoA (R01859, EC 6.4.1.3). Catalysed by propionyl-CoA carboxylase alpha subunit: pcca (118379724); propionyl-CoA carboxylase beta subunit: pccb (118379100), 118382558.
2. (S)-Methylmalonyl-CoA <=> (R)-Methylmalonyl-CoA. (R)-Methylmalonyl-CoA <=> (S)-Methylmalonyl-CoA (R02765, EC 5.1.99.1). Catalysed by methylmalonyl-CoA/ethylmalonyl-CoA epimerase: 118358903, 118393788.
3. (R)-Methylmalonyl-CoA <=> Succinyl-CoA (R00833, EC 5.4.99.2). Catalysed by methylmalonyl-CoA mutase: mmut (118398390).

[UDP-Glc biosynthesis, Glc => UDP-Glc (module M00549, complete in this genome)]
1. alpha-D-Glucose <=> alpha-D-Glucose 6-phosphate. Reaction R01786 (118364879, 118389288, 118391125, 118393388, hk1, hkdc1, 118402739, 118373264, 118393457), as in step 1 of module M00001.
2. alpha-D-Glucose 6-phosphate <=> D-Glucose 1-phosphate. D-Glucose 1-phosphate <=> alpha-D-Glucose 6-phosphate (R00959, EC 5.4.2.2). Catalysed by phosphoglucomutase: 118358860, 118393744, 118401713; phosphoglucomutase / phosphopentomutase: pgm2 (127917093).
3. D-Glucose 1-phosphate <=> UDP-glucose. UTP + D-Glucose 1-phosphate <=> Diphosphate + UDP-glucose (R00289, EC 2.7.7.9). Catalysed by UTP--glucose-1-phosphate uridylyltransferase: 118365003, 118389169, 127923344.

[Betaine biosynthesis, choline => betaine (module M00555, complete in this genome)]
1. Choline <=> Betaine aldehyde. Choline + Acceptor <=> Betaine aldehyde + Reduced acceptor (R01025, EC 1.1.99.1). Catalysed by choline dehydrogenase: chdh (118361330).
2. Betaine aldehyde <=> Betaine. Betaine aldehyde + NAD+ + H2O <=> Betaine + NADH + 2 H+ (R02565, EC 1.2.1.8). Catalysed by aldehyde dehydrogenase family 7 member A1: aldh7a1. Alternatively: Betaine aldehyde + NADP+ + H2O <=> Betaine + NADPH + 2 H+ (R02566, EC 1.2.1.8). Catalysed by aldehyde dehydrogenase family 7 member A1: aldh7a1.

[Glycosphingolipid biosynthesis, ganglio series, LacCer => GT3 (module M00069, complete in this genome)]
1. Lactosylceramide <=> GM3. CMP-N-acetylneuraminate + Lactosylceramide <=> CMP + GM3 (R05937, EC 2.4.3.9). Catalysed by lactosylceramide alpha-2,3-sialyltransferase (sialyltransferase 9): st3gal5 (118363312).
2. GM3 <=> GD3. CMP-N-acetylneuraminate + GM3 <=> CMP + GD3 (R05940, EC 2.4.3.8). Catalysed by alpha-N-acetylneuraminate alpha-2,8-sialyltransferase (sialyltransferase 8A): st8sia1 (118372698).
3. GD3 <=> GT3. CMP-N-acetylneuraminate + GD3 <=> CMP + GT3 (R05947, EC 2.4.3.8). Catalysed by alpha-N-acetyl-neuraminate alpha-2,8-sialyltransferase (sialyltransferase 8E): 118385364, st8sia5 (118387369); alpha-N-acetylneuraminate alpha-2,8-sialyltransferase (sialyltransferase 8A): st8sia1.

[Phosphatidylcholine (PC) biosynthesis, choline => PC (module M00090, complete in this genome)]
1. Choline <=> Choline phosphate. ATP + Choline <=> ADP + Choline phosphate (R01021, EC 2.7.1.32). Catalysed by choline/ethanolamine kinase: chkb (118395708), 118396686, 118401248.
2. Choline phosphate <=> CDP-choline. CTP + Choline phosphate <=> Diphosphate + CDP-choline (R01890, EC 2.7.7.15). Catalysed by choline-phosphate cytidylyltransferase: 118361658, 118370490, 118382388, 118385051, 118390436, 118394518, 118402265.
3. CDP-choline <=> Phosphatidylcholine. CDP-choline + 1,2-Diacyl-sn-glycerol <=> CMP + Phosphatidylcholine (R01321, EC 2.7.8.2). Catalysed by diacylglycerol cholinephosphotransferase: 118378486, 118392469; choline/ethanolamine phosphotransferase: 118360224, 118361206, cept1b (118388844), 118400514.

[Phosphatidylcholine (PC) biosynthesis, PE => PC (module M00091, complete in this genome)]
1. Phosphatidylethanolamine <=> Phosphatidyl-N-methylethanolamine. S-Adenosyl-L-methionine + Phosphatidylethanolamine <=> S-Adenosyl-L-homocysteine + Phosphatidyl-N-methylethanolamine (R02056, EC 2.1.1.17). Catalysed by phosphatidylethanolamine/phosphatidyl-N-methylethanolamine N-methyltransferase: pemt (118367512).
2. Phosphatidyl-N-methylethanolamine <=> Phosphatidyl-N-dimethylethanolamine. S-Adenosyl-L-methionine + Phosphatidyl-N-methylethanolamine <=> S-Adenosyl-L-homocysteine + Phosphatidyl-N-dimethylethanolamine (R03424, EC 2.1.1.71). Catalysed by phosphatidylethanolamine/phosphatidyl-N-methylethanolamine N-methyltransferase: pemt.
3. Phosphatidyl-N-dimethylethanolamine <=> Phosphatidylcholine. S-Adenosyl-L-methionine + Phosphatidyl-N-dimethylethanolamine <=> S-Adenosyl-L-homocysteine + Phosphatidylcholine (R01320, EC 2.1.1.71). Catalysed by phosphatidylethanolamine/phosphatidyl-N-methylethanolamine N-methyltransferase: pemt.

[Phosphatidylethanolamine (PE) biosynthesis, ethanolamine => PE (module M00092, complete in this genome)]
1. Ethanolamine <=> Ethanolamine phosphate. ATP + Ethanolamine <=> ADP + Ethanolamine phosphate (R01468, EC 2.7.1.82). Catalysed by ethanolamine kinase: 118366256, 118372204, 118388506, zgc:113516 (118396421), 118400249; choline/ethanolamine kinase: chkb, 118396686, 118401248.
2. Ethanolamine phosphate <=> CDP-ethanolamine. CTP + Ethanolamine phosphate <=> Diphosphate + CDP-ethanolamine (R02038, EC 2.7.7.14). Catalysed by ethanolamine-phosphate cytidylyltransferase: 118376477, pcyt2 (127932622).
3. CDP-ethanolamine <=> Phosphatidylethanolamine. CDP-ethanolamine + 1,2-Diacyl-sn-glycerol <=> CMP + Phosphatidylethanolamine (R02057, EC 2.7.8.1). Catalysed by ethanolaminephosphotransferase: selenoi (127909575); choline/ethanolamine phosphotransferase: 118360224, 118361206, cept1b, 118400514.

[Glycogen biosynthesis, glucose-1P => glycogen/starch (module M00854, complete in this genome)]
1. D-Glucose 1-phosphate <=> UDP-glucose. Reaction R00289 (118365003, 118389169, 127923344), as in step 3 of module M00549.
2. UDP-glucose <=> Amylose. UDP-glucose + Amylose <=> UDP + Amylose (R00292, EC 2.4.1.11). Catalysed by glycogen synthase: gys2 (118366153), gys1 (118383010); glycogenin: 118370193, 118380573, 118381504, gyg1b (127928958).
3. From the substrate of step 1: D-Glucose 1-phosphate <=> ADP-glucose. Reaction R00948. No gene is listed for this step.
4. ADP-glucose <=> Amylose. Reaction R02421. No gene is listed for this step.
5. Amylose <=> Starch (R02110, EC 2.4.1.18). Catalysed by 1,4-alpha-glucan branching enzyme: gbe1a (118379561), gbe1b (127908890).

[Betaine metabolism, animals, betaine => glycine (module M00974, complete in this genome)]
1. Betaine <=> N,N-Dimethylglycine. Betaine + L-Homocysteine <=> N,N-Dimethylglycine + L-Methionine (R02821, EC 2.1.1.5). Catalysed by betaine-homocysteine S-methyltransferase: 118371634, 118385459.
2. N,N-Dimethylglycine <=> Sarcosine. N,N-Dimethylglycine + Tetrahydrofolate + Electron-transferring flavoprotein <=> Sarcosine + 5,10-Methylenetetrahydrofolate + Reduced electron-transferring flavoprotein (R01565, EC 1.5.8.4). Catalysed by dimethylglycine dehydrogenase: dmgdh (118371635).
3. Sarcosine <=> Glycine. Sarcosine + Tetrahydrofolate + Electron-transferring flavoprotein <=> Glycine + 5,10-Methylenetetrahydrofolate + Reduced electron-transferring flavoprotein (R00611, EC 1.5.8.3). Catalysed by sarcosine dehydrogenase: sardh (118387955).

[GPI-anchor remodeling (module M00983, complete in this genome)]
1. C22970 <=> C22971. C22970 + H2O <=> C22971 + Hexadecanoic acid (R13398, EC 3.-.-.-). Catalysed by GPI inositol-deacylase: pgap1 (118367190).
2. C22971 <=> C22963. Reaction R13399. No gene is listed for this step.
3. C22963 <=> C22964. C22963 + H2O <=> C22964 + Unsaturated fatty acid (R13394, EC 3.1.1.-). Catalysed by post-GPI attachment to proteins factor 3: pgap3 (118364269).
4. C22964 <=> C22965. C22964 + Stearoyl-CoA <=> C22965 + CoA (R13396, EC 2.3.1.-). Catalysed by post-GPI attachment to proteins factor 2: pgap2 (118366074).

[GDP-Man biosynthesis, Man => GDP-Man (module M01015, complete in this genome)]
1. D-Mannose <=> D-Mannose 6-phosphate. ATP + D-Mannose <=> ADP + D-Mannose 6-phosphate (R01326, EC 2.7.1.1). Catalysed by hexokinase: 118364879, 118389288, 118391125, 118393388, hk1, hkdc1, 118402739.
2. D-Mannose 6-phosphate <=> D-Mannose 1-phosphate (R01818, EC 5.4.2.8). Catalysed by phosphomannomutase: 118365457, 118384591, pmm2 (127927090).
3. D-Mannose 1-phosphate <=> GDP-mannose. GTP + D-Mannose 1-phosphate <=> Diphosphate + GDP-mannose (R00885, EC 2.7.7.13). Catalysed by mannose-1-phosphate guanylyltransferase: 118367148, gmppb (118374420), 118385959.

[GABA biosynthesis, eukaryotes, putrescine => GABA (module M00135, complete in this genome)]
1. Putrescine <=> N-Acetylputrescine. Reaction R01156. No gene is listed for this step.
2. N-Acetylputrescine <=> N4-Acetylaminobutanal. N-Acetylputrescine + H2O + Oxygen <=> N4-Acetylaminobutanal + Ammonia + Hydrogen peroxide (R04025, EC 1.4.3.4). Catalysed by monoamine oxidase: 118366589, maoa (118370600), si:ch211-127i16.2 (118387590).
3. N4-Acetylaminobutanal <=> 4-Acetamidobutanoate. N4-Acetylaminobutanal + NAD+ + H2O <=> 4-Acetamidobutanoate + NADH + H+ (R05050, EC 1.2.1.3). Catalysed by aldehyde dehydrogenase (NAD+): 118363315, aldh3a2b (118365915), 118372471, 118377516, 118377601, 118377603, 118381193, aldh16a1 (118384126); aldehyde dehydrogenase family 9 member A1: aldh9a1a.1 (118393555), aldh9a1b (118401913); aldehyde dehydrogenase family 7 member A1: aldh7a1.
4. 4-Acetamidobutanoate <=> 4-Aminobutanoate. Reaction R01987. No gene is listed for this step.

[Lactosylceramide biosynthesis (module M00066, complete in this genome)]
1. N-Acylsphingosine <=> Glucosylceramide. UDP-glucose + N-Acylsphingosine <=> UDP + Glucosylceramide (R01497, EC 2.4.1.80). Catalysed by ceramide glucosyltransferase: 118379804, ugcg (127906493).
2. Glucosylceramide <=> Lactosylceramide. Glucosylceramide + UDP-alpha-D-galactose <=> Lactosylceramide + UDP (R03354, EC 2.4.1.274). Catalysed by beta-1,4-galactosyltransferase 6: 118358814, b4galt6 (118384324); beta-1,4-galactosyltransferase 5: b4galt5 (118359586).

[Glutathione biosynthesis, glutamate => glutathione (module M00118, complete in this genome)]
1. L-Glutamate <=> gamma-L-Glutamyl-L-cysteine. ATP + L-Glutamate + L-Cysteine <=> ADP + Orthophosphate + gamma-L-Glutamyl-L-cysteine (R00894, EC 6.3.2.2). Catalysed by glutamate---cysteine ligase catalytic subunit: 118398349, gclc (118402761); glutamate---cysteine ligase regulatory subunit: 118359143, gclm (118390971).
2. gamma-L-Glutamyl-L-cysteine <=> Glutathione. ATP + gamma-L-Glutamyl-L-cysteine + Glycine <=> ADP + Orthophosphate + Glutathione (R00497, EC 6.3.2.3). Catalysed by glutathione synthase: 118361017.

[Cholecalciferol biosynthesis (module M00103, complete in this genome)]
1. 7-Dehydrocholesterol <=> Vitamin D3. 7-Dehydrocholesterol + hn <=> Vitamin D3 (R03311). Non-enzymatic.
2. Vitamin D3 <=> Calcidiol. Calcidiol + [Oxidized NADPH---hemoprotein reductase] + H2O <=> Vitamin D3 + [Reduced NADPH---hemoprotein reductase] + Oxygen (R03611, EC 1.14.14.24). Catalysed by vitamin D 25-hydroxylase: 118371435, 118372852.
3. Calcidiol <=> Calcitriol. Calcidiol + 2 Reduced adrenal ferredoxin + 2 H+ + Oxygen <=> Calcitriol + Oxidized adrenal ferredoxin + H2O (R03610, EC 1.14.15.18). Catalysed by calcidiol 1-monooxygenase (25-hydroxyvitamin D3 1alpha-hydroxylase): 118389508, cyp27b1 (118400368).

[Sphingosine degradation (module M00100, complete in this genome)]
1. Sphingosine <=> Sphingosine 1-phosphate. Sphingosine + ATP <=> Sphingosine 1-phosphate + ADP (R01926, EC 2.7.1.91). Catalysed by sphingosine kinase: 118364761, 118365717, sphk2 (118377576), 118384195, 118389218, 127925035.
2. Sphingosine 1-phosphate <=> Ethanolamine phosphate. Sphingosine 1-phosphate <=> Ethanolamine phosphate + Hexadecenal (R06516, EC 4.1.2.27). Catalysed by sphinganine-1-phosphate aldolase: 118369507, 118402054.

[Glycosphingolipid biosynthesis, lacto-series, LacCer => Lc4Cer (module M00070, complete in this genome)]
1. Lactosylceramide <=> Lc3Cer. UDP-N-acetyl-D-glucosamine + Lactosylceramide <=> UDP + Lc3Cer (R05971, EC 2.4.1.206). Catalysed by beta-1,3-N-acetylglucosaminyltransferase 5: 118359115, 118391374, 118394438, 118402346.
2. Lc3Cer <=> Lc4Cer. UDP-D-galactose + Lc3Cer <=> UDP + Lc4Cer (R06006, EC 2.4.1.86). Catalysed by beta-1,3-galactosyltransferase 1: 118363819, 118366504, 118370253, b3galt1b (118386476); beta-1,3-galactosyltransferase 2: 118358890, 118372163, 118376842, 118377136, 118377138, 118383881, b3galt8 (118393436), 118400768, 118402332, 127929343, 127929344, 127929349.

[Glycogen degradation, glycogen => glucose-6P (module M00855, complete in this genome)]
1. Starch <=> D-Glucose 1-phosphate. Starch + Orthophosphate <=> Amylose + D-Glucose 1-phosphate (R02111, EC 2.4.1.1). Catalysed by glycogen phosphorylase: 118368663, pygb (118369610), 118379105, 118381635, pygma (118384994), 118390494, 118391896; glycogen debranching enzyme: 118361609, 118394547, 118402238.
2. D-Glucose 1-phosphate <=> D-Glucose 6-phosphate (R08639, EC 5.4.2.2). Catalysed by phosphoglucomutase: 118358860, 118393744, 118401713.

[Lipoic acid biosynthesis, eukaryotes, octanoyl-ACP => dihydrolipoyl-H (module M00882, complete in this genome)]
1. Octanoyl-[acp] <=> [Glycine cleavage system H]-N6-octanoyl-L-lysine. Octanoyl-[acp] + Glycine cleavage system H <=> [Glycine cleavage system H]-N6-octanoyl-L-lysine + Acyl-carrier protein (R12428, EC 2.3.1.181). Catalysed by lipoyl(octanoyl) transferase 2: lipt2 (118397018).
2. [Glycine cleavage system H]-N6-octanoyl-L-lysine <=> Dihydrolipoylprotein. [Glycine cleavage system H]-N6-octanoyl-L-lysine + [Fe-S] cluster scaffold protein carrying a [4Fe-4S]2+ cluster + 2 S-Adenosyl-L-methionine + 2 Reduced [2Fe-2S] ferredoxin + 8 H+ <=> Dihydrolipoylprotein + [Fe-S] cluster scaffold protein + 2 Hydrogen sulfide + 4 Fe2+ + 2 L-Methionine + 2 5'-Deoxyadenosine + 2 Oxidized [2Fe-2S] ferredoxin (R12424, EC 2.8.1.8). Catalysed by lipoyl synthase: lias (127924720).

[GDP-L-Fuc biosynthesis, GDP-Man => GDP-L-Fuc (module M01016, complete in this genome)]
1. GDP-mannose <=> GDP-4-dehydro-6-deoxy-D-mannose. GDP-mannose <=> GDP-4-dehydro-6-deoxy-D-mannose + H2O (R00888, EC 4.2.1.47). Catalysed by GDPmannose 4,6-dehydratase: gmds (118385841).
2. GDP-4-dehydro-6-deoxy-D-mannose <=> GDP-L-fucose. GDP-L-fucose + NADP+ <=> GDP-4-dehydro-6-deoxy-D-mannose + NADPH + H+ (R05692, EC 1.1.1.271). Catalysed by GDP-L-fucose synthase: 118358817, 118378075, 118378835, 118393374.

[GDP-L-Fuc biosynthesis, L-Fuc => GDP-L-Fuc (module M01001, complete in this genome)]
1. L-Fucose <=> L-Fucose 1-phosphate. ATP + L-Fucose <=> ADP + L-Fucose 1-phosphate (R03161, EC 2.7.1.52). Catalysed by fucokinase: 118396293.
2. L-Fucose 1-phosphate <=> GDP-L-fucose. GTP + L-Fucose 1-phosphate <=> Diphosphate + GDP-L-fucose (R01951, EC 2.7.7.30). Catalysed by fucose-1-phosphate guanylyltransferase: fpgt (118387307).

[Bile acid biosynthesis, cholesterol => cholate/chenodeoxycholate (module M00104, partly present)]
1. Cholesterol <=> 7alpha-Hydroxycholesterol. Cholesterol + Oxygen + [Reduced NADPH---hemoprotein reductase] <=> 7alpha-Hydroxycholesterol + [Oxidized NADPH---hemoprotein reductase] + H2O (R01463, EC 1.14.14.23). Catalysed by cholesterol 7alpha-monooxygenase: 118394577, 118402211.
2. 7alpha-Hydroxycholesterol <=> 7alpha-Hydroxycholest-4-en-3-one. 7alpha-Hydroxycholesterol + NAD+ <=> 7alpha-Hydroxycholest-4-en-3-one + NADH + H+ (R04263, EC 1.1.1.181). Catalysed by cholest-5-ene-3beta,7alpha-diol 3beta-dehydrogenase: 118372541, hsd3b7 (118382649).
3. 7alpha-Hydroxycholest-4-en-3-one <=> 4-Cholesten-7alpha,12alpha-diol-3-one. 7alpha-Hydroxycholest-4-en-3-one + [Reduced NADPH---hemoprotein reductase] + Oxygen <=> 4-Cholesten-7alpha,12alpha-diol-3-one + [Oxidized NADPH---hemoprotein reductase] + H2O (R04826, EC 1.14.14.139). Catalysed by sterol 12-alpha-hydroxylase: 118394819, 118401954, 127907637.
4. 4-Cholesten-7alpha,12alpha-diol-3-one <=> 7alpha,12alpha-Dihydroxy-5beta-cholestan-3-one. 7alpha,12alpha-Dihydroxy-5beta-cholestan-3-one + NADP+ <=> 4-Cholesten-7alpha,12alpha-diol-3-one + NADPH + H+ (R04823, EC 1.3.1.3). Catalysed by 3-oxo-5-beta-steroid 4-dehydrogenase: 118396515.
5. 7alpha,12alpha-Dihydroxy-5beta-cholestan-3-one <=> 3alpha,7alpha,12alpha-Trihydroxy-5beta-cholestane. Reaction R04824 or R04825. No gene is listed for this step.
6. 3alpha,7alpha,12alpha-Trihydroxy-5beta-cholestane <=> 3alpha,7alpha,12alpha,26-Tetrahydroxy-5beta-cholestane. 3alpha,7alpha,12alpha-Trihydroxy-5beta-cholestane + Oxygen + 2 H+ + 2 Reduced adrenal ferredoxin <=> 3alpha,7alpha,12alpha,26-Tetrahydroxy-5beta-cholestane + H2O + 2 Oxidized adrenal ferredoxin (R04807, EC 1.14.15.15). Catalysed by cholestanetriol 26-monooxygenase: 118363755, 118366908, 118367168, 118370220, 118385931.
7. 3alpha,7alpha,12alpha,26-Tetrahydroxy-5beta-cholestane <=> 3alpha,7alpha,12alpha-Trihydroxy-5beta-cholestan-26-al (R08759, EC 1.14.15.15). Catalysed by cholestanetriol 26-monooxygenase: 118363755, 118366908, 118367168, 118370220, 118385931.
